One subsystem of Path2Models BMID000000142505, a genome-scale metabolic model of Brachyspira pilosicoli WesB: 8 reactions and 11 genes.
The model assigns no subsystems; reactions are grouped by the KEGG pathway of their KEGG reaction, so a group may be only a fragment of its pathway. Arrows are two-way because the pipeline did not curate directions.

1. Hydrogen selenide:NADP+ oxidoreductase, EC 1.8.1.2, 1.8.1.9
   2 H(+) + 3 H2O + 3 NADP(+) + hydrogen selenide ⇌ 5 H(+) + selenous acid + 3 NADPH  (intracellular)
   Genes: WESB_0482 or WESB_0747 or WESB_0932

2. selenite:reduced acceptor oxidoreductase, EC 1.97.1.9
   selenic acid + AH2 ⇌ selenous acid + H2O + an oxidized electron acceptor  (intracellular)
   Genes: WESB_2047

3. ATP:selenide, water phosphotransferase, EC 2.7.9.3
   H2O + ATP + hydrogen selenide ⇌ H(+) + selenophosphate + AMP + phosphate  (intracellular)
   Genes: WESB_0099

4. selenophosphate:L-seryl-tRNASec selenium transferase, EC 2.9.1.1
   H(+) + phosphate + L-selenocysteinyl-tRNA(Sec) ⇌ selenophosphate + L-seryl-tRNA(Sec)  (intracellular)
   Genes: WESB_1594

5. Selenomethionine:tRNAMet ligase (AMP-forming), EC 6.1.1.10
   diphosphate(3-) + AMP + Sem-tRNA(Met) ⇌ L-selenomethionine + ATP + tRNA(Met)  (intracellular)
   Genes: WESB_2256

6. 5-methyltetrahydropteroyltri-L-glutamate:L-selenohomocysteine Se-methyltransferase, EC 2.1.1.13, 2.1.1.14
   5 H(+) + L-selenomethionine + tetrahydropteroyltri-L-glutamate(4-) ⇌ 5 H(+) + selenohomocysteine + 5-methyltetrahydropteroyltri-L-glutamate(4-)  (intracellular)
   Genes: WESB_1674 or WESB_1675

7. Selenocystathionine L-homocysteine-lyase (deaminating), EC 4.4.1.8
   2 H(+) + NH4(+) + pyruvate + selenohomocysteine ⇌ 2 H(+) + L-selenocystathionine + H2O  (intracellular)
   Genes: WESB_1732 or WESB_1815

8. methaneselenol:NADP+ oxidoreductase, EC 1.8.1.9
   2 H2O + 2 NADP(+) + methylselenol ⇌ 2 H(+) + Methylselenic acid + 2 NADPH  (intracellular)
   Genes: WESB_0482 or WESB_0747 or WESB_0932

Genes: WESB_0482, WESB_0747, WESB_0932, WESB_0099, WESB_2256, WESB_2047, WESB_1594, WESB_1732, WESB_1815, WESB_1674, WESB_1675

Subsystem: Selenocompound metabolism